N-Glycan biosynthesis in Metallosphaera cuprina (strain Ar-4)
Subsystem of Path2Models BMID000000141312, a genome-scale metabolic model of Metallosphaera cuprina (strain Ar-4). It holds 2 reactions and 2 genes.
The model assigns no subsystems; reactions are grouped by the KEGG pathway of their KEGG reaction, so a group may be only a fragment of its pathway. Arrows are two-way because the pipeline did not curate directions.

1. R05976_c (MNXR36248_i), EC 2.4.99.18
   Dolichyl diphosphate + MNXM9288 ⇌ Protein asparagine + MNXM9308  (intracellular)
   Genes: MCUP_RS02210 [Mcup_0430]
   KEGG R05976

2. UDP-N-acetyl-D-glucosamine:dolichyl-phosphate N-acetyl-D-glucosamine phosphotransferase (MNXR35552_i), EC 2.7.8.15
   UDP-N-acetyl-alpha-D-glucosamine(2-) + Dolichyl phosphate ⇌ UMP(2-) + N-Acetyl-D-glucosaminyldiphosphodolichol  (intracellular)
   Genes: MCUP_RS00790 [Mcup_0155]
   KEGG R01007, R05969